Peptostreptococcus_stomatis_DSM_17678 (TobyL98/RP2_gutFBA): Nucleotide salvage pathway
Organism: Peptostreptococcus stomatis DSM 17678
4 reactions and 5 genes.

- Adenine + 5-Phospho-alpha-D-ribose 1-diphosphate => AMP + Diphosphate in the cytosol. adenine phosphoribosyltransferase (EC 2.4.2.7, 2.4.2.8), encoded by g.2602.peg.1586.
- 5-Phospho-alpha-D-ribose 1-diphosphate + Guanine => Diphosphate + GMP in the cytosol. guanine phosphoribosyltransferase (EC 2.4.2.22, 2.4.2.7, 2.4.2.8), encoded by g.2602.peg.1299 or g.2602.peg.1414.
- Hypoxanthine + 5-Phospho-alpha-D-ribose 1-diphosphate => Diphosphate + IMP in the cytosol. hypoxanthine phosphoribosyltransferase (Hypoxanthine) (EC 2.4.2.8), encoded by g.2602.peg.1414 or g.2602.peg.1299.
- 5-Phospho-alpha-D-ribose 1-diphosphate + uracil => Diphosphate + UMP in the cytosol. uracil phosphoribosyltransferase (EC 2.4.2.9), encoded by g.2602.peg.1040 and (g.2602.peg.1040 or g.2602.peg.363).

Genes: g.2602.peg.1586, g.2602.peg.1299, g.2602.peg.1414, g.2602.peg.1040, g.2602.peg.363